iJSPcarbinolicus (SophiaSantos/DesignOptimizationMicrobialCommunities): Vitamins and Cofactor Biosynthesis
Organism: an organism or community that the file does not name
12 reactions and 11 genes.
The model file names no subsystems; reactions are grouped by the subsystem or pathway that their identifiers have in BiGG, VMH, KEGG or MetaCyc, so a group may be only a fragment of its pathway.

1. Phosphopantothenate-cysteine ligase, EC 6.3.2.5
   cys-L + CTP C9H12N3O14P3 + D-4'-Phosphopantothenate => N-((R)-4-Phosphopantothenoyl)-L-cysteine + H+ + Phosphate + CDP C9H12N3O11P2  (cytosol)
   Genes: Pcar_2011

2. Precorrin-6Y C5,15-methyltransferase (decarboxylating), EC 2.1.1.132
   2 S-Adenosyl-L-methionine + Cobalt-dihydro-precorrin 6 => H+ + CO2 + 2 S-Adenosyl-L-homocysteine + Cobalt-precorrin 8  (cytosol)
   Genes: Pcar_0474 or Pcar_2739

3. Precorrin-8X methylmutase, EC 5.4.99.60
   Cobalt-precorrin 8 <=> cobrnt  (cytosol)
   Genes: Pcar_0480

4. Cob(II)yrinate a,c-diamide synthase (glutamine-hydrolysing)
   2 cobrnt + 4 ATP C10H12N5O13P3 + 2 H2O + 4 gln-L => 2 Diphosphate + 2 H+ + 2 Cob(II)yrinate a,c diamide + 4 glu-L + 4 ADP C10H12N5O10P2  (cytosol)
   Genes: Pcar_0481

5. Adenosylcobinamide-phosphate synthase, EC 6.3.1.10
   1ap2olp + Adenosyl-cobyric acid + ATP C10H12N5O13P3 => H+ + Phosphate + ADP C10H12N5O10P2 + adcobap  (cytosol)
   Genes: Pcar_0483

6. 5,10-methylenetetrahydrofolate reductase (FADH2), EC 1.7.99.5
   FADH2 + H+ + 5,10-Methylenetetrahydrofolate => FAD + 5-Methyltetrahydrofolate  (cytosol)
   Genes: Pcar_0238

7. Precorrin-4 C11-methyltransferase, EC 2.1.1.133
   S-Adenosyl-L-methionine + Cobalt-precorrin 4 => H+ + Cobalt-precorrin 5 + S-Adenosyl-L-homocysteine  (cytosol)
   Genes: Pcar_0473

8. Precorrin-5 C1-methyltransferase, EC 2.1.1.-
   S-Adenosyl-L-methionine + 0.5 NADH + H2O + Cobalt-precorrin 5 => Acetaldehyde + 1.5 H+ + 0.5 NAD+ + Cobalt-precorrin 6 + S-Adenosyl-L-homocysteine  (cytosol)
   Genes: Pcar_0475

9. Sirohydrochlorin cobaltochelatase, EC 4.99.1.3
   0.5 NAD+ + Co2+ + Dihydrosirohydrochlorin C42H40N4O16 => 2.5 H+ + 0.5 NADH + Cobalt-precorrin-2  (cytosol)
   Genes: Pcar_0478

10. Hydroxymethylpyrimidine kinase (UTP)
   UTP C9H11N2O15P3 + 4-Amino-5-hydroxymethyl-2-methylpyrimidine => H+ + 4-Amino-2-methyl-5-phosphomethylpyrimidine + UDP C9H11N2O12P2  (cytosol)
   Genes: Pcar_2235

11. Hydroxymethylpyrimidine kinase (GTP)
   4-Amino-5-hydroxymethyl-2-methylpyrimidine + GTP C10H12N5O14P3 => GDP C10H12N5O11P2 + H+ + 4-Amino-2-methyl-5-phosphomethylpyrimidine  (cytosol)
   Genes: Pcar_2235

12. Hydroxymethylpyrimidine kinase (CTP)
   CTP C9H12N3O14P3 + 4-Amino-5-hydroxymethyl-2-methylpyrimidine => H+ + 4-Amino-2-methyl-5-phosphomethylpyrimidine + CDP C9H12N3O11P2  (cytosol)
   Genes: Pcar_2235

Genes: Pcar_0481, Pcar_0480, Pcar_2011, Pcar_0474, Pcar_2739, Pcar_0483, Pcar_0475, Pcar_0238, Pcar_0473, Pcar_0478, Pcar_2235